Candidatus_Phaeomarinobacter_ectocarpi (AuReMe/HoloInteract): Reactions with no subsystem (part 2 of 2)
Organism: an organism or community that the file does not name
333 reactions and 286 genes.

- S-adenosyl-L-methionine + adenine37 in tRNA1val => S-adenosyl-L-homocysteine + an N6-methyladenine37 in tRNA1val + H+ in the cytosol. S-adenosyl-L-methionine:tRNA1Val (adenine37-N6)-methyltransferase, encoded by BSI__Pflu_U_BE1__k141_62218_1029.
- indole + dioxygen + NADH + H+ => indoxyl + H2O + NAD+ in the cytosol. RXN-14713, encoded by BSI__Pflu_U_BE1__k141_153500_134.
- a RNA-DNA hybrid + H2O => DNA + a nucleoside 5'-monophosphate in the cytosol. RNA*DNA hybrid ribonucleotidohydrolase, encoded by (BSI__Pflu_U_BE1__k141_62218_1045) or (BSI__Pflu_U_BE1__k141_62218_1066).
- a nucleoside 5'-monophosphate + ATP => a nucleoside diphosphate + ADP in the cytosol. nucleoside monophosphate kinase, encoded by (BSI__Pflu_U_BE1__k141_101439_410) or (BSI__Pflu_U_BE1__k141_62218_411).
- a ribonucleic acid + phosphate <=> a ribonucleic acid + a nucleoside diphosphate in the cytosol. TRNA-NUCLEOTIDYLTRANSFERASE-RXN, encoded by BSI__Pflu_U_BE1__k141_101439_100.
- a single-stranded RNA + phosphate <=> a single-stranded RNA + a nucleoside diphosphate in the cytosol. 2.7.7.8-RXN, encoded by BSI__Pflu_U_BE1__k141_101439_144.
- a nucleoside triphosphate + a ribonucleic acid => diphosphate + a ribonucleic acid in the cytosol. DNA-DIRECTED-RNA-POLYMERASE-RXN, encoded by (BSI__Pflu_U_BE1__k141_62218_27) or (BSI__Pflu_U_BE1__k141_62218_118).
- a reduced thioredoxin + hydrogen peroxide => an oxidized thioredoxin + 2 H2O in the cytosol. RXN0-267, encoded by (BSI__Pflu_U_BE1__k141_62218_586) or (BSI__Pflu_U_BE1__k141_62218_1067).
- a reduced thioredoxin + an organic hydroperoxide => an oxidized thioredoxin + H2O + an alcohol in the cytosol. RXN0-5468, encoded by (BSI__Pflu_U_BE1__k141_62218_586) or (BSI__Pflu_U_BE1__k141_62218_1067).
- an O6-methylguanine in DNA + a [protein]-L-cysteine => a guanine in DNA + a [protein]-S-methyl-L-cysteine in the cytosol. 6-O-methylguanine-DNA methyltransferase, encoded by BSI__Pflu_U_BE1__k141_153500_142.
- an O4-methylthymine in DNA + a [protein]-L-cysteine <=> a thymine in DNA + a [protein]-S-methyl-L-cysteine in the cytosol. RXN-17824, encoded by BSI__Pflu_U_BE1__k141_153500_142.
- a reduced thioredoxin + an organic hydroperoxide => an oxidized thioredoxin + H2O + an alcohol in the cytosol. 1.11.1.15-RXN, encoded by (BSI__Pflu_U_BE1__k141_62218_586) or (BSI__Pflu_U_BE1__k141_62218_1067).
- a reduced thioredoxin + hydrogen peroxide => an oxidized thioredoxin + 2 H2O in the cytosol. RXN0-267, encoded by (BSI__Pflu_U_BE1__k141_62218_586) or (BSI__Pflu_U_BE1__k141_62218_1067).
- a reduced glutaredoxin + an organic hydroperoxide => an oxidized glutaredoxin + H2O + an alcohol in the cytosol. RXN-20687, encoded by (BSI__Pflu_U_BE1__k141_62218_586) or (BSI__Pflu_U_BE1__k141_62218_1067).
- an organic hydroperoxide + NADH + H+ => an alcohol + H2O + NAD+ in the cytosol. R4-RXN, encoded by (BSI__Pflu_U_BE1__k141_62218_586) or (BSI__Pflu_U_BE1__k141_62218_1067).
- a (2R,3R)-dihydroflavonol + NADPH + H+ => a (2R,3S,4S)-leucoanthocyanidin + NADP+ in the cytosol. RXN-17678, encoded by (BSI__Pflu_U_BE1__k141_173029_18) or (BSI__Pflu_U_BE1__k141_153500_145).
- a [lipoyl-carrier protein]-N6-[(R)-dihydrolipoyl]-L-lysine + an organic hydroperoxide => a [lipoyl-carrier protein]-N6-[(R)-lipoyl]-L-lysine + H2O + an alcohol in the cytosol. RXN-20690, encoded by (BSI__Pflu_U_BE1__k141_62218_586) or (BSI__Pflu_U_BE1__k141_62218_1067).
- S-adenosyl-L-methionine + a [phospholipid]-palmitoleate => a [phospholipid]-8-(2-hexylcyclopropyl)octanoate + S-adenosyl-L-homocysteine + H+ in the cytosol. RXN1G01-65, encoded by (BSI__Pflu_U_BE1__k141_62218_643) or (BSI__Pflu_U_BE1__k141_62218_256).
- an [RNA]-3'-ribonucleoside-2',3'-cyclophosphate + H2O => an [RNA]-3'-ribunucleoside-2'-phosphate + H+ in the cytosol. RXN-15952, encoded by BSI__Pflu_U_BE1__k141_153500_185.
- S-adenosyl-L-methionine + a [protein]-L-β-isoaspartate => S-adenosyl-L-homocysteine + a protein L-β-isoaspartate α-methyl ester in the cytosol. D-aspartyl/L-isoaspartyl methyltransferase, encoded by (BSI__Pflu_U_BE1__k141_62218_266) or (BSI__Pflu_U_BE1__k141_62218_294).
- a 5,10-methylenetetrahydrofolate + a uracil54 in tRNA + NAD(P)H + H+ => a tetrahydrofolate + a 5-methyluracil54 in tRNA + NAD(P)+ in the cytosol. 5,10-methylenetetrahydrofolate:tRNA (uracil-5-)-methyl-transferase, encoded by BSI__Pflu_U_BE1__k141_62218_303.
- an N10-formyltetrahydrofolate + an L-methionyl-[initiator tRNAMet] <=> a tetrahydrofolate + an N-formyl-L-methionyl-[initiator tRNAmet] + H+ in the cytosol. 10-formyltetrahydrofolate:L-methionyl-tRNA N-formyltransferase, encoded by BSI__Pflu_U_BE1__k141_101439_246.
- protoheme + geranylgeranyl diphosphate + H2O => ferroheme oP2 + diphosphate in the cytosol. RXN-20645, encoded by BSI__Pflu_U_BE1__k141_62218_1079.
- S-adenosyl-L-methionine + a 3-oxooctanoyl-[acp] <=> a soluble [acyl-carrier protein] + S-methyl-5'-thioadenosine + AAI-1 + H+ in the cytosol. Acyl-homoserine-lactone synthase, encoded by BSI__Pflu_U_BE1__k141_101439_216.
- S-adenosyl-L-methionine + a butanoyl-[acp] <=> a soluble [acyl-carrier protein] + S-methyl-5'-thioadenosine + PAI-1-2 + H+ in the cytosol. N-butyryl-L-homoserine lactone synthase, encoded by BSI__Pflu_U_BE1__k141_101439_216.
- S-adenosyl-L-methionine + a 3-oxododecanoyl-[acp] <=> a soluble [acyl-carrier protein] + S-methyl-5'-thioadenosine + PAI-1 + H+ in the cytosol. N-(3-oxo-dodecanoyl)-L-homoserine lactone synthase, encoded by BSI__Pflu_U_BE1__k141_101439_216.
- S-adenosyl-L-methionine + a (3R)-3-hydroxybutanoyl-[acp] <=> a soluble [acyl-carrier protein] + S-methyl-5'-thioadenosine + HAI-1 + H+ in the cytosol. Acyl-homoserine-lactone synthase, encoded by BSI__Pflu_U_BE1__k141_101439_216.
- S-adenosyl-L-methionine + a 3-oxohexanoyl-[acp] <=> a soluble [acyl-carrier protein] + S-methyl-5'-thioadenosine + VAI-1 + H+ in the cytosol. Acyl-homoserine-lactone synthase, encoded by BSI__Pflu_U_BE1__k141_101439_216.
- S-adenosyl-L-methionine + an octanoyl-[acp] <=> a soluble [acyl-carrier protein] + S-methyl-5'-thioadenosine + VAI-1-2 + H+ in the cytosol. Acyl-homoserine-lactone synthase, encoded by BSI__Pflu_U_BE1__k141_101439_216.
- VAI-1-2 + H2O => L-homoserine lactone + octanoate in the cytosol. Acyl-homoserine-lactone acylase, encoded by BSI__Pflu_U_BE1__k141_62218_820.
- VAI-1-2 + H2O => H+ + N-(octanoyl)-L-homoserine in the cytosol. Quorum-quenching N-acyl-homoserine lactonase, encoded by (BSI__Pflu_U_BE1__k141_62218_556) or (BSI__Pflu_U_BE1__k141_153500_544).
- VAI-1 + H2O => L-homoserine lactone + 3-oxohexanoate in the cytosol. Acyl-homoserine-lactone acylase, encoded by BSI__Pflu_U_BE1__k141_62218_820.
- VAI-1 + H2O => H+ + N-(3-oxohexanoyl)-L-homoserine in the cytosol. Quorum-quenching N-acyl-homoserine lactonase, encoded by (BSI__Pflu_U_BE1__k141_62218_556) or (BSI__Pflu_U_BE1__k141_153500_544).
- HAI-1 + H2O => L-homoserine lactone + (R)-3-hydroxybutanoate in the cytosol. Acyl-homoserine-lactone acylase, encoded by BSI__Pflu_U_BE1__k141_62218_820.
- HAI-1 + H2O => H+ + N-(3-hydroxybutanoyl)-L-homoserine in the cytosol. Quorum-quenching N-acyl-homoserine lactonase, encoded by (BSI__Pflu_U_BE1__k141_62218_556) or (BSI__Pflu_U_BE1__k141_153500_544).
- PAI-1 + H2O => L-homoserine lactone + 3-oxo-dodecanoate in the cytosol. Acyl-homoserine-lactone acylase, encoded by BSI__Pflu_U_BE1__k141_62218_820.
- PAI-1 + H2O => H+ + N-(3-oxododecanoyl)-L-homoserine in the cytosol. Quorum-quenching N-acyl-homoserine lactonase, encoded by (BSI__Pflu_U_BE1__k141_62218_556) or (BSI__Pflu_U_BE1__k141_153500_544).
- PAI-1-2 + H2O => L-homoserine lactone + butanoate in the cytosol. Acyl-homoserine-lactone acylase, encoded by BSI__Pflu_U_BE1__k141_62218_820.
- PAI-1-2 + H2O => H+ + N-(butyryl)-L-homoserine in the cytosol. Quorum-quenching N-acyl-homoserine lactonase, encoded by (BSI__Pflu_U_BE1__k141_62218_556) or (BSI__Pflu_U_BE1__k141_153500_544).
- AAI-1 + H2O => L-homoserine lactone + 3-oxooctanoate in the cytosol. Acyl-homoserine-lactone acylase, encoded by BSI__Pflu_U_BE1__k141_62218_820.
- AAI-1 + H2O => H+ + N-(3-oxooctanoyl)-L-homoserine in the cytosol. Quorum-quenching N-acyl-homoserine lactonase, encoded by (BSI__Pflu_U_BE1__k141_62218_556) or (BSI__Pflu_U_BE1__k141_153500_544).
- S-adenosyl-L-methionine + a guanine37 in tRNA => an N1-methylguanine37 in tRNA + S-adenosyl-L-homocysteine + H+ in the cytosol. MJ0883 (gene name), encoded by BSI__Pflu_U_BE1__k141_153500_223.
- (2R,3S)-3-isopropylmalate <=> (2S)-2-isopropylmalate in the cytosol. 3-isopropylmalate dehydratase, encoded by (BSI__Pflu_U_BE1__k141_153500_228) or (BSI__Pflu_U_BE1__k141_153500_225).
- S-adenosyl-L-methionine + a uracil1498 in 16S rRNA => S-adenosyl-L-homocysteine + an N3-methyluracil1498 in 16S rRNA + H+ in the cytosol. 16S rRNA (uracil1498-N3)-methyltransferase, encoded by BSI__Pflu_U_BE1__k141_62218_1089.
- S-adenosyl-L-methionine + trans-aconitate => (E)-3-(methoxycarbonyl)pent-2-enedioate + S-adenosyl-L-homocysteine in the cytosol. S-adenosyl-L-methionine:(E)-prop-1-ene-1,2,3-tricarboxylate, encoded by BSI__Pflu_U_BE1__k141_101439_229.
- an isoprenoid diphosphate + 4-Hydroxybenzoate => a 4-hydroxy-3-polyprenylbenzoate + diphosphate in the cytosol. 4-hydroxybenzoate nonaprenyltransferase, encoded by BSI__Pflu_U_BE1__k141_62218_1090.
- a (2S)-2-methylacyl-CoA <=> a (2R)-2-methylacyl-CoA in the cytosol. 2-methylacyl-CoA 2-epimerase, encoded by BSI__Pflu_U_BE1__k141_62218_376.
- S-adenosyl-L-methionine + guanosine2251 in 23S rRNA => 2-O-methylguanosine2251 in 23S rRNA + S-adenosyl-L-homocysteine + H+ in the cytosol. 23S rRNA (guanosine2251-2'-O)-methyltransferase, encoded by BSI__Pflu_U_BE1__k141_173029_2.
- a uridine38-40 in tRNA => a pseudouridine38-40 in tRNA in the cytosol. PSUI, encoded by BSI__Pflu_U_BE1__k141_101439_245.
- NADH + H2O <=> AMP + reduced β-nicotinamide D-ribonucleotide + 2 H+ in the cytosol. RXN0-4401, encoded by BSI__Pflu_U_BE1__k141_101439_254.
- a peptide with an N-terminal Xaa-L-proline + H2O => a proteinogenic amino acid + a peptide with an N-terminal L-proline + H+ in the cytosol. 3.4.11.1-RXN, encoded by (BSI__Pflu_U_BE1__k141_173029_360) or (BSI__Pflu_U_BE1__k141_62218_622) or (BSI__Pflu_U_BE1__k141_164332_1) or (BSI__Pflu_U_BE1__k141_101439_265).
- histidinol + 2 NAD+ + H2O => L-histidine + 2 NADH + 3 H+ in the cytosol. L-Histidinol:NAD+ oxidoreductase, encoded by BSI__Pflu_U_BE1__k141_156700_80.
- tryptamine + secologanate => (3αS,21S)-strictosidinate + H2O in the cytosol. RXN-19641, encoded by BSI__Pflu_U_BE1__k141_173029_19.
- a type IV prepilin + H2O => a [protein] C-terminal glycine + an N-terminal L-phenylalanyl-[type IV prepilin] in the cytosol. prepilin peptidase, encoded by BSI__Pflu_U_BE1__k141_101439_275.
- citrate <=> D-threo-isocitrate in the cytosol. aconitate hydratase, putative / citrate hydro-lyase/aconitase, putative, encoded by BSI__Pflu_U_BE1__k141_153500_201.
- a tRNA precursor + H2O => a tRNA + a nucleoside 5'-monophosphate in the cytosol. RNase D, encoded by (BSI__Pflu_U_BE1__k141_62218_610) or (BSI__Pflu_U_BE1__k141_101439_308).
- a protein + H2O => 2 a peptide + 2 H+ in the cytosol. 3.4.21.92-RXN, encoded by BSI__Pflu_U_BE1__k141_153500_287.
- S-adenosyl-L-methionine + a pseudouridine1915 in 23S rRNA => S-adenosyl-L-homocysteine + an N3-methylpseudouridine1915 in 23S rRNA + H+ in the cytosol. 23S rRNA (pseudouridine1915-N3)-methyltransferase, encoded by BSI__Pflu_U_BE1__k141_153500_290.
- (2R,3S)-3-isopropylmalate + NAD+ => 4-methyl-2-oxopentanoate + CO2 + NADH in the cytosol. 3-isopropylmalate dehydrogenase, encoded by BSI__Pflu_U_BE1__k141_153500_234.
- an electron-transfer quinone + choline => an electron-transfer quinol + betaine aldehyde in the cytosol. RXN0-7230, encoded by BSI__Pflu_U_BE1__k141_173029_94.
- 3-ethyl-2-oxosuccinate + H+ => 2-oxovalerate + CO2 in the cytosol. RXN-18211, no gene assigned.
- canthaxanthin + 4 a reduced ferredoxin [iron-sulfur] cluster + 2 dioxygen + 4 H+ => (3S,3'S)-astaxanthin + 4 an oxidized ferredoxin [iron-sulfur] cluster + 2 H2O in the cytosol. RXN-19151, encoded by BSI__Pflu_U_BE1__k141_153500_330.
- β-carotene + 4 a reduced ferredoxin [iron-sulfur] cluster + 4 H+ + 2 dioxygen => zeaxanthin + 4 an oxidized ferredoxin [iron-sulfur] cluster + 2 H2O in the cytosol. CrtZ, encoded by BSI__Pflu_U_BE1__k141_153500_330.
- ampicillin + H2O => (4S)-2-[(S)-[(2R)-2-amino-2-phenylacetamido](carboxylato)methyl]-5,5-dimethyl-1,3-thiazolidine-4-carboxylate + H+ in the cytosol. RXN-20894, encoded by BSI__Pflu_U_BE1__k141_62218_458.
- a β-lactam + H2O => a substituted β-amino acid + H+ in the cytosol. ampicillinase, encoded by BSI__Pflu_U_BE1__k141_62218_458.
- 2 geranylgeranyl diphosphate => 15-cis-phytoene + 2 diphosphate in the cytosol. 15-cis-phytoene synthase, encoded by (BSI__Pflu_U_BE1__k141_153500_331) or (BSI__Pflu_U_BE1__k141_62218_302) or (BSI__Pflu_U_BE1__k141_173029_15).
- 15-cis-phytoene + 4 an oxidized electron carrier => all-trans-lycopene + 4 a reduced two electron carrier in the cytosol. 15-cis-phytoene:acceptor oxidoreductase (lycopene-forming), encoded by BSI__Pflu_U_BE1__k141_153500_332.
- 2 S-adenosyl-L-methionine + N6-(3-methylbut-2-en-1-yl)-adenosine37 in tRNA + a sulfurated + a reduced two electron carrier => 2-(methylsulfanyl)-N6-prenyladenosine37 in tRNA + S-adenosyl-L-homocysteine + an unsulfurated + 5'-deoxyadenosine + L-methionine + an oxidized electron carrier + 2 H+ in the cytosol. RXN0-5063, encoded by BSI__Pflu_U_BE1__k141_101439_127.
- a reduced two electron carrier + hydrogen peroxide <=> an oxidized electron carrier + 2 H2O in the cytosol. catalase-peroxidase, encoded by BSI__Pflu_U_BE1__k141_156700_109.
- isoquinoline + an oxidized electron carrier + H2O => isoquinolin-2(1H)-one + a reduced two electron carrier in the cytosol. isoquinoline 1-oxidoreductase, encoded by (BSI__Pflu_U_BE1__k141_153500_28) or (BSI__Pflu_U_BE1__k141_153500_29).
- 2 S-adenosyl-L-methionine + an N6-L-threonylcarbamoyladenine37 in tRNA + a sulfurated + a reduced two electron carrier => a 2-methylsulfanyl-N6-L-threonylcarbamoyladenine37 in tRNA + S-adenosyl-L-homocysteine + an unsulfurated + 5'-deoxyadenosine + L-methionine + an oxidized electron carrier + 2 H+ in the cytosol. RXN-14531, encoded by BSI__Pflu_U_BE1__k141_153500_215.
- 15-cis-phytoene + 2 an oxidized electron carrier => all-trans-ζ-carotene + 2 a reduced two electron carrier in the cytosol. 15-cis-phytoene:acceptor oxidoreductase (zeta-carotene-forming), encoded by BSI__Pflu_U_BE1__k141_153500_332.
- all-trans-ζ-carotene + 2 an oxidized electron carrier => all-trans-lycopene + 2 a reduced two electron carrier in the cytosol. 2-step phytoene desaturase (ambiguous), encoded by BSI__Pflu_U_BE1__k141_153500_332.
- L-cysteine + a carboxy-adenylated-[ThiS sulfur-carrier protein] + a reduced two electron carrier => L-alanine + a thiocarboxylated-[ThiS sulfur-carrier protein] + AMP + an oxidized electron carrier + 2 H+ in the cytosol. RXN-20037, encoded by (BSI__Pflu_U_BE1__k141_62218_579) or (BSI__Pflu_U_BE1__k141_62218_574).
- 15-cis-phytoene + 3 an oxidized electron carrier => all-trans neurosporene + 3 a reduced two electron carrier in the cytosol. 15-cis-phytoene:acceptor oxidoreductase (neurosporene-forming), encoded by BSI__Pflu_U_BE1__k141_153500_332.
- 4,4'-diapolycopene-4-al + H2O + an oxidized electron carrier => 4,4'-diapolycopene-4-oate + a reduced two electron carrier + H+ in the cytosol. RXN-18993, encoded by BSI__Pflu_U_BE1__k141_62218_567.
- a 1-phosphatidyl-1D-myo-inositol => a 1,2-diacyl-sn-glycerol + D-myo-inositol 1,2-cyclic phosphate in the cytosol. 1-phosphatidyl-1D-myo-inositol 1,2-diacyl-sn-glycerol-lyase (1D-myo-inositol-1,2-cyclic-phosphate-forming), encoded by BSI__Pflu_U_BE1__k141_101439_349.
- H2O + a 1-haloalkane => a primary alcohol + a halide anion + H+ in the cytosol. 1-chlorohexane halidohydrolase, encoded by (BSI__Pflu_U_BE1__k141_156700_91) or (BSI__Pflu_U_BE1__k141_101439_351) or (BSI__Pflu_U_BE1__k141_101439_316).
- a primary alcohol + 2 an oxidized azurin => an aldehyde + 2 a reduced azurin + 2 H+ in the cytosol. ADHIIB, encoded by BSI__Pflu_U_BE1__k141_101439_20.
- β-hexachlorocyclohexane + H2O => 2,3,4,5,6-pentachlorocyclohexanol + chloride + H+ in the cytosol. RXN-19740, encoded by (BSI__Pflu_U_BE1__k141_156700_91) or (BSI__Pflu_U_BE1__k141_101439_351) or (BSI__Pflu_U_BE1__k141_101439_316).
- a carotenoid ψ-end group <=> a carotenoid β-end group in the cytosol. CrtL, encoded by BSI__Pflu_U_BE1__k141_153500_333.
- (RS)-linalool + 2 a reduced [NADPH-hemoprotein reductase] + 2 dioxygen => (6E)-8-oxolinalool + 2 an oxidized [NADPH-hemoprotein reductase] + 3 H2O in the cytosol. linalool 8-monooxygenase, encoded by BSI__Pflu_U_BE1__k141_173029_167.
- H2O + repressor LexA => cleaved repressor LexA in the cytosol. LexA repressor, encoded by BSI__Pflu_U_BE1__k141_62218_493.
- 3-aci-nitropropanoate + dioxygen => 3-oxopropanoate + nitrite + Unspecified__45__Degradation__45__Products_c in the cytosol. RXN-16322, encoded by (BSI__Pflu_U_BE1__k141_62218_894) or (BSI__Pflu_U_BE1__k141_62218_897) or (BSI__Pflu_U_BE1__k141_153500_340).
- S-adenosyl-L-methionine + a guanine46 in tRNA => an N7-methylguanine46 in tRNA + S-adenosyl-L-homocysteine in the cytosol. 7-methylguanine transfer ribonucleate methylase, encoded by BSI__Pflu_U_BE1__k141_101439_134.
- a reduced flavodoxin + NADP+ <=> an oxidized flavodoxin + NADPH + H+ in the cytosol. Adrenodoxin reductase, encoded by BSI__Pflu_U_BE1__k141_173029_253.
- a reduced 2[4Fe-4s] ferredoxin + NAD+ + H+ <=> an oxidized 2[4Fe-4s] ferredoxin + NADH in the cytosol. NAD+-ferredoxin reductase, encoded by BSI__Pflu_U_BE1__k141_101439_432.
- putrescine + cadaverine => N-(4-aminobutyl)-cadaverine + ammonium in the cytosol. RXN-21438, encoded by BSI__Pflu_U_BE1__k141_153500_384.
- CTP + a 2,3,4-saturated 1,2-diacyl-sn-glycerol 3-phosphate + H+ => diphosphate + a CDP-2,3,4-saturated-diacylglycerol in the cytosol. phosphatidate cytidylyltransferase, encoded by BSI__Pflu_U_BE1__k141_62218_507.
- CTP + a 1-acyl-2-arachidonoyl-sn-glycerol 3-phosphate + H+ => a CDP-1-acyl-2-arachidonoyl-glycerol + diphosphate in the cytosol. RXN-20524, encoded by BSI__Pflu_U_BE1__k141_62218_507.
- 4-(4-deoxy-α-D-galact-4-enuronosyl)-D-galacturonate => 2 5-dehydro-4-deoxy-D-glucuronate in the cytosol. OGTE, encoded by BSI__Pflu_U_BE1__k141_153500_432.
- a 1-lysophosphatidylcholine + H2O => a carboxylate + sn-glycero-3-phosphocholine + H+ in the cytosol. 2-lysophosphatidylcholine acylhydrolase, encoded by (BSI__Pflu_U_BE1__k141_153500_187) or (BSI__Pflu_U_BE1__k141_153500_432).
- a 2-lysophosphatidylethanolamine + H2O => a carboxylate + sn-glycero-3-phosphoethanolamine + H+ in the cytosol. RXN-19312, encoded by (BSI__Pflu_U_BE1__k141_153500_187) or (BSI__Pflu_U_BE1__k141_153500_432).
- a 2-lysophosphatidylcholine + H2O => a carboxylate + sn-glycero-3-phosphocholine + H+ in the cytosol. 2-lysophosphatidylcholine acylhydrolase, encoded by (BSI__Pflu_U_BE1__k141_153500_187) or (BSI__Pflu_U_BE1__k141_153500_432).
- a 1-lysophosphatidylethanolamine + H2O => a carboxylate + sn-glycero-3-phosphoethanolamine + H+ in the cytosol. RXN-19311, encoded by (BSI__Pflu_U_BE1__k141_153500_187) or (BSI__Pflu_U_BE1__k141_153500_432).
- a lysophospholipid + H2O => a carboxylate + a glycerophosphodiester + H+ in the cytosol. RXN-21069, encoded by (BSI__Pflu_U_BE1__k141_153500_187) or (BSI__Pflu_U_BE1__k141_153500_432).
- a peptide with an N-terminal L-methionine + H2O => L-methionine + a peptide in the cytosol. L-methionine aminopeptidase, encoded by (BSI__Pflu_U_BE1__k141_101439_449) or (BSI__Pflu_U_BE1__k141_173029_157).
- 2 GTP => cyclic di-3',5'-guanylate + 2 diphosphate in the cytosol. rxn07846, encoded by (BSI__Pflu_U_BE1__k141_62218_568) or (BSI__Pflu_U_BE1__k141_62218_75).
- cyclic di-3',5'-guanylate + H2O => H+ + 5'-phosphoguanylyl(3'→5')guanosine in the cytosol. cyclic bis(3->5')diguanylate 3-guanylylhydrolase, encoded by BSI__Pflu_U_BE1__k141_62218_1070.
- 2 ATP + 2 cob(II)alamin-[CblC-CblD complex] + a [reduced flavoprotein] + 2 an apo-["base-off/His-on" B12-enzyme] => 2 a holo-["base-off/His-on" B12-enzyme] + 2 triphosphate + an [oxidized flavoprotein] + 2 a [cyanocobalamin reductase CblC] + 2 a [cobalamin trafficking protein CblD] in the cytosol. RXN-19368, encoded by BSI__Pflu_U_BE1__k141_173029_304.
- 2,2-dichloroacetate + H2O => glyoxylate + 2 chloride + 2 H+ in the cytosol. RXN-19609, encoded by (BSI__Pflu_U_BE1__k141_101439_156) or (BSI__Pflu_U_BE1__k141_101439_324) or (BSI__Pflu_U_BE1__k141_101439_302) or (BSI__Pflu_U_BE1__k141_62218_521) or (BSI__Pflu_U_BE1__k141_62218_338) or (BSI__Pflu_U_BE1__k141_101439_150) or (BSI__Pflu_U_BE1__k141_153500_17) or (BSI__Pflu_U_BE1__k141_101439_455) or (BSI__Pflu_U_BE1__k141_101439_266) or (BSI__Pflu_U_BE1__k141_173029_85) or (BSI__Pflu_U_BE1__k141_62218_465) or (BSI__Pflu_U_BE1__k141_153500_521) or (BSI__Pflu_U_BE1__k141_153500_43) or (BSI__Pflu_U_BE1__k141_153500_368) or (BSI__Pflu_U_BE1__k141_62218_474) or (BSI__Pflu_U_BE1__k141_153500_25).
- 2 ATP + 2 cob(II)alamin + a [reduced flavoprotein] => 2 adenosylcobalamin + 2 triphosphate + an [oxidized flavoprotein] + 2 H+ in the cytosol. RXN-19335, encoded by BSI__Pflu_U_BE1__k141_173029_304.
- an alkylated DNA + H2O => a DNA containing an apurinic/apyrimidinic site + an alkylated nucleobase in the cytosol. 3-methyladenine DNA glycosylase II, encoded by (BSI__Pflu_U_BE1__k141_62218_263) or (BSI__Pflu_U_BE1__k141_153500_501).
- 2 ATP + 2 cob(II)yrinate a,c-diamide + a [reduced flavoprotein] => 2 adenosyl-cob(III)yrinate a,c-diamide + 2 triphosphate + an [oxidized flavoprotein] + 2 H+ in the cytosol. RXN-19339, encoded by BSI__Pflu_U_BE1__k141_173029_304.
- 2 ATP + 2 cob(II)alamin-[CblC-CblD complex] + a [reduced flavoprotein] + 2 an apo-methylmalonyl-CoA mutase => 2 adenosylcobalamin-[methylmalonyl-CoA mutase] + 2 triphosphate + an [oxidized flavoprotein] + 2 a [cyanocobalamin reductase CblC] + 2 a [cobalamin trafficking protein CblD] in the cytosol. RXN-19369, encoded by BSI__Pflu_U_BE1__k141_173029_304.
- limonene + NADPH + H+ + dioxygen => a limonene-1,2-epoxide + NADP+ + H2O in the cytosol. RXN-9408, encoded by BSI__Pflu_U_BE1__k141_153500_514.
- a [protein]-L-histidine + ATP => a [protein]-N-phospho-L-histidine + ADP + H+ in the cytosol. 2.7.13.3-RXN, encoded by (BSI__Pflu_U_BE1__k141_62218_951) or (BSI__Pflu_U_BE1__k141_62218_437) or (BSI__Pflu_U_BE1__k141_101439_442) or (BSI__Pflu_U_BE1__k141_153500_562) or (BSI__Pflu_U_BE1__k141_101439_197) or (BSI__Pflu_U_BE1__k141_62218_543) or (BSI__Pflu_U_BE1__k141_101439_91) or (BSI__Pflu_U_BE1__k141_62218_799) or (BSI__Pflu_U_BE1__k141_62218_777) or (BSI__Pflu_U_BE1__k141_173029_301) or (BSI__Pflu_U_BE1__k141_62218_439) or (BSI__Pflu_U_BE1__k141_62218_859) or (BSI__Pflu_U_BE1__k141_173029_193) or (BSI__Pflu_U_BE1__k141_62218_857) or (BSI__Pflu_U_BE1__k141_101439_472).
- RNase E degradation substrate mRNA + H2O => an mRNA fragment in the cytosol. RNase E, encoded by BSI__Pflu_U_BE1__k141_62218_593.
- RNase G degradation substrate mRNA + H2O => 2 an mRNA fragment in the cytosol. RXN0-6523, encoded by BSI__Pflu_U_BE1__k141_62218_593.
- a 9S rRNA + 2 H2O => a 5S rRNA + 2 an rRNA fragment in the cytosol. RXN0-6522, encoded by BSI__Pflu_U_BE1__k141_62218_593.
- RNase E mRNA processing substrate + H2O => RNase E processing product mRNA + an mRNA fragment in the cytosol. RXN0-6521, encoded by BSI__Pflu_U_BE1__k141_62218_593.
- (6R)-L-erythro-6,7-dihydrobiopterin + NAD(P)H + H+ => (6R)-L-erythro-5,6,7,8-tetrahydrobiopterin + NAD(P)+ in the cytosol. RXN-14245, encoded by BSI__Pflu_U_BE1__k141_101439_495.
- an aminopeptidase substrate + H2O => a peptide + a proteinogenic amino acid + 2 H+ in the cytosol. aminopeptidase, encoded by BSI__Pflu_U_BE1__k141_62218_798.
- (2E,4Z)-deca-2,4-dienoyl-CoA + NADPH + H+ => (2E)-dec-2-enoyl-CoA + NADP+ in the cytosol. 2,4-dienoyl-CoA reductase (NADPH), encoded by BSI__Pflu_U_BE1__k141_173029_311.
- a (2E,4Z)-2,4-dienoyl-CoA + NADPH + H+ => a (2E)-2-enoyl-CoA + NADP+ in the cytosol. RXN-20995, encoded by BSI__Pflu_U_BE1__k141_173029_311.
- NADPH + 2 a quinone + H+ => NADP+ + 2 a semiquinone in the cytosol. NADPH2:quinone reductase, encoded by (BSI__Pflu_U_BE1__k141_156700_108) or (BSI__Pflu_U_BE1__k141_101439_501) or (BSI__Pflu_U_BE1__k141_153500_173) or (BSI__Pflu_U_BE1__k141_101439_54) or (BSI__Pflu_U_BE1__k141_173029_382).
- an N-acyl-L-homoserine lactone + H2O => an N-acyl-L-homoserine + H+ in the cytosol. AHL lactonase, encoded by (BSI__Pflu_U_BE1__k141_62218_556) or (BSI__Pflu_U_BE1__k141_153500_544).
- H2O + a protein => 2 a peptide + 2 H+ in the cytosol. 3.4.21.92-RXN, encoded by (BSI__Pflu_U_BE1__k141_62218_29) or (BSI__Pflu_U_BE1__k141_173029_336).
- S-adenosyl-L-methionine + a guanine966 in 16S rRNA => S-adenosyl-L-homocysteine + an N2-methylguanine966 in 16S rRNA + H+ in the cytosol. 16S rRNA (guanine966-N2)-methyltransferase, encoded by BSI__Pflu_U_BE1__k141_101439_2.
- (S)-dihydroorotate + a menaquinone => orotate + a menaquinol in the cytosol. RXN0-6554, encoded by BSI__Pflu_U_BE1__k141_101439_511.
- a folate + NADPH + H+ => a 7,8-dihydrofolate + NADP+ in the cytosol. RXN-18357, encoded by BSI__Pflu_U_BE1__k141_173029_344.
- H+ + an adenine34 in tRNA + H2O => a hypoxanthine 34 in tRNAs + ammonium in the cytosol. ADAR1, encoded by BSI__Pflu_U_BE1__k141_101439_3.
- ATP + H2O + a supercoiled duplex DNA => ADP + phosphate + 2 a single stranded DNA in the cytosol. RXN0-4261, encoded by (BSI__Pflu_U_BE1__k141_156700_24) or (BSI__Pflu_U_BE1__k141_173029_358) or (BSI__Pflu_U_BE1__k141_62218_368) or (BSI__Pflu_U_BE1__k141_101439_428) or (BSI__Pflu_U_BE1__k141_101439_517) or (BSI__Pflu_U_BE1__k141_101439_427) or (BSI__Pflu_U_BE1__k141_62218_645).
- a single stranded DNA + H2O => a ribonucleoside 5'-monophosphate + a single-stranded oligodeoxyribonucleotide in the cytosol. E. coli exonuclease VII, encoded by BSI__Pflu_U_BE1__k141_62218_979.
- H+ + 5-fluorocytosine + H2O <=> 5-fluorouracil + ammonium in the cytosol. RXN-14129, encoded by BSI__Pflu_U_BE1__k141_101439_3.
- H2O + an N-formyl-L-methionylaminoacyl-tRNA => a L-methionylaminoacyl-tRNA + formate in the cytosol. N-formyl-L-methionylaminoacyl-tRNA amidohydrolase, encoded by BSI__Pflu_U_BE1__k141_101439_247.
- UDP-N-acetyl-α-D-glucosamine + a lipid I => a lipid II + UDP + H+ in the cytosol. UDP-N-acetyl-D-glucosamine:N-acetylmuramoyl-pentapeptide-diphosphoundecaprenol 4-beta-N-acetylglucosaminlytransferase, encoded by BSI__Pflu_U_BE1__k141_173029_372.
- a lipid II + H2O => ditrans,octacis-undecaprenyldiphospho-N-acetyl-(N-acetylglucosaminyl)muramate + a peptidoglycan pentapeptide in the cytosol. N-acetylmuramic acid L-alanine amidase, encoded by (BSI__Pflu_U_BE1__k141_62218_687) or (BSI__Pflu_U_BE1__k141_173029_383) or (BSI__Pflu_U_BE1__k141_62218_592).
- a protein + H2O => 2 a peptide + 2 H+ in the cytosol. 3.4.21.92-RXN, encoded by (BSI__Pflu_U_BE1__k141_101439_13) or (BSI__Pflu_U_BE1__k141_62218_545).
- GTP + AMP <=> GDP + ADP in the cytosol. nucleoside monophosphate kinase, encoded by (BSI__Pflu_U_BE1__k141_101439_410) or (BSI__Pflu_U_BE1__k141_62218_411).
- UDP-N-acetyl-α-D-muramoyl-L-alanyl-γ-D-glutamyl-meso-2,6-diaminopimelate + D-alanyl-D-lactate + ATP => UDP-N-acetyl-α-D-muramoyl-L-alanyl-γ-D-glutamyl-meso-2,6-diaminopimeloyl-D-alanyl-D-lactate + ADP + phosphate + H+ in the cytosol. RXN-22608, encoded by BSI__Pflu_U_BE1__k141_173029_376.
- UDP-N-acetyl-α-D-muramoyl-L-alanyl-γ-D-glutamyl-meso-2,6-diaminopimeloyl-D-alanyl-D-lactate + di-trans,octa-cis-undecaprenyl phosphate => Und-PP-Mur2Ac-L-Ala-γ-D-Glu-DAP-D-Ala-D-Lac + UMP in the cytosol. RXN-22610, encoded by BSI__Pflu_U_BE1__k141_173029_375.
- Und-PP-Mur2Ac-L-Ala-γ-D-Glu-DAP-D-Ala-D-Lac + UDP-N-acetyl-α-D-glucosamine => β-D-GlcNAc-(1→4)-Mur2Ac(oyl-L-Ala-γ-D-Glu-DAP-D-Ala-D-Lac)-PP-Und + UDP + H+ in the cytosol. RXN-22611, encoded by BSI__Pflu_U_BE1__k141_173029_372.
- β-D-GlcNAc-(1→4)-Mur2Ac(oyl-L-Ala-γ-D-Glu-DAP-D-Ala-D-Lac)-PP-Und + H2O => ditrans,octacis-undecaprenyldiphospho-N-acetyl-(N-acetylglucosaminyl)muramate + L-alanyl-γ-D-glutamyl-meso-2,6-diaminopimeloyl-D-alanyl-D-lactate + H+ in the cytosol. RXN-22613, encoded by (BSI__Pflu_U_BE1__k141_62218_687) or (BSI__Pflu_U_BE1__k141_173029_383) or (BSI__Pflu_U_BE1__k141_62218_592).
- S-adenosyl-L-methionine + a cytidine1402 in 16S rRNA => S-adenosyl-L-homocysteine + an N4-methylcytidine1402 in 16S rRNA + H+ in the cytosol. 16S rRNA (cytosine1402-N4)-methyltransferase, encoded by BSI__Pflu_U_BE1__k141_173029_380.
- S-adenosyl-L-methionine + a guanine527 in 16S rRNA => S-adenosyl-L-homocysteine + an N7-methylguanine527 in 16S rRNA in the cytosol. 16S rRNA (guanine527-N7)-methyltransferase, encoded by BSI__Pflu_U_BE1__k141_101439_48.
- peptidoglycan dimer with pentapeptide stems (meso-diaminopimelate containing) + H2O => peptidoglycan dimer with a single pentapeptide stem (meso-diaminopimelate containing) + L-alanyl-γ-D-glutamyl-meso-2,6-diaminopimeloyl-D-alanyl-D-alanine in the cytosol. RXN-16938, encoded by (BSI__Pflu_U_BE1__k141_62218_687) or (BSI__Pflu_U_BE1__k141_173029_383) or (BSI__Pflu_U_BE1__k141_62218_592).
- poly-3-hydroxyoctanoate + H2O => poly-3-hydroxyoctanoate + poly-3-hydroxyoctanoate in the cytosol. PHO depolymerase, poly(3HO) depolymerase, encoded by BSI__Pflu_U_BE1__k141_173029_400.
- [a pyruvate, water dikinase]-phosphate + phosphate + H+ <=> a pyruvate,water dikinase + diphosphate in the cytosol. RXN-13759, encoded by BSI__Pflu_U_BE1__k141_101439_62.
- a pyruvate,water dikinase + ADP <=> [a pyruvate, water dikinase]-phosphate + AMP + H+ in the cytosol. RXN-13758, encoded by BSI__Pflu_U_BE1__k141_101439_62.
- a [glutamine synthetase]-O4-(5'-adenylyl)-L-tyrosine + phosphate <=> a [glutamine-synthetase]-L-tyrosine + ADP in the cytosol. GSDEADENYLATION-RXN, encoded by BSI__Pflu_U_BE1__k141_62218_807.
- a [glutamine-synthetase]-L-tyrosine + ATP <=> a [glutamine synthetase]-O4-(5'-adenylyl)-L-tyrosine + diphosphate in the cytosol. ATP:[L-glutamate:ammonia ligase (ADP-forming)] adenylyltransferase, encoded by BSI__Pflu_U_BE1__k141_62218_807.
- a [protein]-L-tyrosine phosphate + H2O => phosphate + a [protein]-L-tyrosine in the cytosol. PPT-phosphatase, encoded by BSI__Pflu_U_BE1__k141_156700_78.
- a [protein]-L-tyrosine + 2 dioxygen => topaquinone + hydrogen peroxide + H+ in the cytosol. RXN-16454, no gene assigned.
- ATP + a [protein]-L-tyrosine => ADP + a [protein]-L-tyrosine phosphate + H+ in the cytosol. 2.7.10.1-RXN, encoded by BSI__Pflu_U_BE1__k141_173029_291.
- a (1→4)-α-D-glucan + H2O => a (1→4)-α-D-glucan + D-glucopyranose in the cytosol. MALTODEXGLUCOSID-RXN, encoded by BSI__Pflu_U_BE1__k141_62218_218.
- 2 S-adenosyl-L-methionine + adenine2503 in 23S rRNA + 2 a reduced [2Fe-2S] ferredoxin => S-adenosyl-L-homocysteine + L-methionine + 5'-deoxyadenosine + a 2-methyladenine2503 in 23S rRNA + 2 an oxidized [2Fe-2S] ferredoxin in the cytosol. 23S rRNA (adenine2503-C2)-methyltransferase, encoded by BSI__Pflu_U_BE1__k141_153500_167.
- 2 an oxidized [2Fe-2S] ferredoxin + NADH => 2 a reduced [2Fe-2S] ferredoxin + NAD+ + H+ in the cytosol. NAD+-ferredoxin reductase, encoded by BSI__Pflu_U_BE1__k141_101439_432.
- an ADP-D-ribosyl acceptor + NAD+ <=> an ADP-D-ribosyl acceptor + nicotinamide + H+ in the cytosol. NAD+ ADP-ribosyltransferase, encoded by BSI__Pflu_U_BE1__k141_153500_44.
- methanol + hydrogen peroxide => formaldehyde + 2 H2O in the cytosol. catalase, encoded by BSI__Pflu_U_BE1__k141_153500_206.
- a [protein]-L-glutamate-O5-methyl-ester + H2O => a [protein]-α-L-glutamate + methanol + H+ in the cytosol. CheB methylesterase, encoded by BSI__Pflu_U_BE1__k141_101439_377.
- S-adenosyl-L-methionine + a [protein]-α-L-glutamate => S-adenosyl-L-homocysteine + a [protein]-L-glutamate-O5-methyl-ester in the cytosol. CHER-RXN, encoded by BSI__Pflu_U_BE1__k141_101439_377.
- a (6S)-5-formyltetrahydrofolate + L-glutamate + ATP => a (6S)-5-formyltetrahydrofolate + ADP + phosphate in the cytosol. RXN-6341, encoded by BSI__Pflu_U_BE1__k141_101439_424.
- a [DNA]-3'-hydroxyl + H2O => a [DNA]-3'-hydroxyl + a 2'-deoxyribonucleoside 5'-monophosphate in the cytosol. 3.1.11.2-RXN, encoded by (BSI__Pflu_U_BE1__k141_62218_279) or (BSI__Pflu_U_BE1__k141_101439_29).